Fluorobenzoate degradation in Escherichia coli DEC13C
Subsystem of AGORA2 Escherichia coli DEC13C, a genome-scale metabolic model of Escherichia coli DEC13C, version 2.01. It holds 3 reactions and 1 gene.

- 3-Fluorocyclohexadiene-cis,cis-1,2-diol-1-carboxylate + NAD+ → 3-Fluorocatechol + CO2 + NADH in the cytosol. 3-fluorocyclohexadiene-cis,cis-1,2-diol-1-carboxylate:NAD+oxidoreductase (decarboxylating), encoded by WP_000347652.1.
- 4-Fluorocyclohexadiene-cis,cis-1,2-diol-1-carboxylate + NAD+ ⇌ 4-Fluorocatechol + CO2 + NADH in the cytosol. 4-fluorocyclohexadiene-cis,cis-1,2-diol-1-carboxylate:NAD+oxidoreductase (decarboxylating), encoded by WP_000347652.1.
- 5-Fluorocyclohexadiene-cis,cis-1,2-diol-1-carboxylate + NAD+ ⇌ 4-Fluorocatechol + CO2 + NADH in the cytosol. 5-Fluorocyclohexadiene-cis,cis-1,2-diol-1-carboxylate:NAD+oxidoreductase (decarboxylating), encoded by WP_000347652.1.